One subsystem of AGORA2 Escherichia coli DEC15C, a genome-scale metabolic model of Escherichia coli DEC15C, version 2.01: 17 reactions and 23 genes.

- 6-Phospho-D-galactose <-> D-Tagatose 6-phosphate in the cytosol. galactose-6-phosphate isomerase (EC 5.3.1.26), encoded by WP_000151734.1 or BE64_RS00415.
- Galactitol 1-phosphate + NAD+ <-> H+ + NADH + D-Tagatose 6-phosphate in the cytosol. Galactitol-1-phosphate dehydrogenase (EC 1.1.1.251), encoded by (WP_000844220.1 or BE64_RS12645) or (BE64_RS12645 or WP_000844220.1).
- D-Galactonate -> 2-Dehydro-3-deoxy-D-galactonate + H2O in the cytosol. galactonate dehydratase (EC 4.2.1.6), encoded by BE64_RS04560 or BE64_RS04560.
- 2-Dehydro-3-deoxy-D-galactonate + ATP -> 2-Dehydro-3-deoxy-D-galactonate 6-phosphate + ADP + H+ in the cytosol. 2-dehydro-3-deoxygalactonokinase (EC 2.7.1.58), encoded by BE64_RS04550.
- 2-Dehydro-3-deoxy-D-galactonate 6-phosphate <-> Glyceraldehyde 3-phosphate + Pyruvate in the cytosol. 2-dehydro-3-deoxy-6-phosphogalactonate aldolase (EC 4.1.2.21), encoded by BE64_RS04555 or (WP_071524591.1 or BE64_RS07965).
- D-Tagatose 1,6-biphosphate <-> Dihydroxyacetone phosphate + Glyceraldehyde 3-phosphate in the cytosol. Tagatose-bisphosphate aldolase (EC 4.1.2.40), encoded by BE64_RS19080 or BE64_RS07555.
- Galactitol 1-phosphate + NAD+ <-> L-Tagatose 6-phosphate + NADH in the cytosol. galactitol-1-phosphate:NAD+ oxidoreductase, encoded by BE64_RS12645 or WP_000844220.1.
- 3-Ketolactose + H2O <-> 3-Keto-beta-D-galactose + beta D-glucose in the cytosol. 3-Ketolactose galactohydrolase, encoded by BE64_RS22750.
- H2O + Lactose -> D-Galactose + D-glucose in the cytosol. b-galactosidase (EC 3.2.1.23), encoded by BE64_RS22750 or BE64_RS22750.
- D-Galactose + H+ + NADH <-> galactitol + NAD+ in the cytosol. D-Galactose:NAD+ 1-oxidoreductase, encoded by WP_001058807.1.
- D-Galactose + H+ + NADPH <-> galactitol + NADP+ in the cytosol. D-Galactose:NADP+ 1-Oxidoreductase (EC 1.1.1.21), encoded by WP_001058807.1.
- ATP + D-Galactose -> ADP + D-galactopyranose 1-phosphate + H+ in the cytosol. Galactokinase (EC 2.7.1.6), encoded by BE64_RS20885 or WP_000053415.1.
- D-galactopyranose 1-phosphate + H+ + UTP <-> Diphosphate + UDP-D-galactose(2-) in the cytosol. Galactose-1-Phosphate Uridylyltransferase (EC 2.7.7.10, 2.7.7.64), encoded by WP_000191531.1 or BE64_RS20880.
- UDPglucose <-> UDP-D-galactose(2-) in the cytosol. UDPglucose 4-Epimerase (EC 5.1.3.2), encoded by WP_001265438.1 or BE64_RS20875.
- D-galactopyranose 1-phosphate + UDPglucose <-> D-Glucose 1-phosphate + UDP-D-galactose(2-) in the cytosol. UDPglucose-Hexose-1-Phosphate Uridylyltransferase (EC 2.7.7.12), no gene assigned.
- D-Glucose 1-phosphate + H+ + UTP <-> Diphosphate + UDPglucose in the cytosol. UTP-Glucose-1-Phosphate Uridylyltransferase (EC 2.7.7.9), encoded by WP_000718995.1 or BE64_RS12830 or BE64_RS17515.
- 1,4-Lactone + H2O <-> 4-Hydroxyacid + H+ in the cytosol. 1,4-Lactone hydroxyacylhydrolase, encoded by WP_000635545.1.

Genes: BE64_RS04550, BE64_RS04555, WP_071524591.1, BE64_RS07965, WP_001058807.1, WP_000151734.1, BE64_RS00415, BE64_RS04560, BE64_RS20885, WP_000053415.1, WP_000191531.1, BE64_RS20880, WP_000718995.1, BE64_RS12830, BE64_RS17515, WP_000844220.1, BE64_RS12645, BE64_RS22750, WP_000635545.1, BE64_RS19080, BE64_RS07555, WP_001265438.1, BE64_RS20875

Subsystem: Galactose metabolism